Pyruvate metabolism in Clostridium asparagiforme DSM 15981
Subsystem of EMBL GEMs Clostridium asparagiforme DSM 15981, a genome-scale metabolic model of Clostridium asparagiforme DSM 15981. It holds 11 reactions and 16 genes.
The model file names no subsystems; reactions are grouped by the subsystem or pathway that their identifiers have in BiGG, VMH, KEGG or MetaCyc, so a group may be only a fragment of its pathway.

1. Acetate kinase (ACKr), EC 2.7.2.15
   Acetate + ATP <-> Acetyl phosphate + ADP  (cytosol)
   Genes: WP_007711108.1

2. Aldose reductase (acetol) (ALR3)
   Acetol + H+ + NADPH -> (S)-Propane-1,2-diol + NADP+  (cytosol)

3. Lactate racemase (LacR), EC 5.1.2.1
   L-Lactate <-> D-Lactate  (cytosol)
   Genes: larA [WP_007708834_1]

4. D-lactate dehydrogenase (LDH_D), EC 1.1.1.28
   D-Lactate + NAD+ <-> H+ + NADH + Pyruvate  (cytosol)
   Genes: NQ535_RS02830 [WP_007706111_1]

5. Pyruvate formate lyase (PFL), EC 2.3.1.54
   CoA + Pyruvate -> Acetyl-CoA + Formate  (cytosol)
   Genes: pflB [WP_040410775_1] or (pflA [WP_007705042_1] and pflB [WP_040410775_1]) or (NQ535_RS19370 [WP_007710640_1] and NQ535_RS19365 [WP_007710642_1]) or (cutD [WP_007715241_1] and WP_007715242.1)

6. Acetaldehyde dehydrogenase (acetylating) (ACALD), EC 1.2.1.10
   Acetaldehyde + CoA + NAD+ <-> Acetyl-CoA + H+ + NADH  (cytosol)
   Genes: adhE [WP_024736727_1] or NQ535_RS08275 [WP_040412106_1]

7. Acetaldehyde dehydrogenase (ADHEr)
   Acetyl-CoA + 2 H+ + 2 NADH -> CoA + Ethanol + 2 NAD+  (cytosol)
   Genes: adhE [WP_024736727_1]

8. Alcohol dehydrogenase (ethanol) (ALCD2x), EC 1.1.1.71
   Ethanol + NAD+ <-> Acetaldehyde + H+ + NADH  (cytosol)
   Genes: NQ535_RS08555 [WP_007715098_1] or NQ535_RS08240 [WP_007715236_1] or NQ535_RS11970 [WP_024735036_1] or adhE [WP_024736727_1]

9. Alcohol dehydrogenase  reverse rxn  acetaldehyde   ethanol (ALCD2ir), EC 1.1.1.71
   Acetaldehyde + H+ + NADH -> Ethanol + NAD+  (cytosol)
   Genes: NQ535_RS11970 [WP_024735036_1]

10. Oxaloacetate decarboxylase (OAADC), EC 4.1.1.3
   H+ + Oxaloacetate -> CO2 + Pyruvate  (cytosol)
   Genes: NQ535_RS04775 [WP_007716982_1] or (NQ535_RS04775 [WP_007716982_1] and NQ535_RS04770 [WP_007716983_1])

11. Oxaloacetate decarboxylase sodium pump (OAADCS)
   H+ [cytosol] + 2 Sodium [cytosol] + Oxaloacetate [cytosol] -> CO2 [cytosol] + Pyruvate [cytosol] + 2 Sodium [periplasm]

Genes: adhE, NQ535_RS08275, WP_007711108.1, NQ535_RS11970, NQ535_RS08555, NQ535_RS08240, larA, NQ535_RS02830, NQ535_RS04775, NQ535_RS04770, pflB, pflA, NQ535_RS19370, NQ535_RS19365, cutD, WP_007715242.1